SRR9219911.asm1 (Gibbons-Lab/2021_microbiome_course_data): Lipids
Organism: an organism or community that the file does not name
3 reactions and 7 genes.
The model file names no subsystems; reactions are grouped by the subsystem or pathway that their identifiers have in BiGG, VMH, KEGG or MetaCyc, so a group may be only a fragment of its pathway.

1. Acyl CoA dehydrogenase  2 methylbutnoyl CoA, EC 1.3.99.2
   2 2-Methylbutanoyl-CoA + O2 → 2 Trans-2-Methylbut-2-enoyl-CoA + 2 H2O  (cytosol)

2. 3 hydroxyacyl CoA dehydrogenase
   3-Hydroxy-2-methylpropanoate + Nicotinamide adenine dinucleotide → H+ + S Methylmalonate semialdehyde + Nicotinamide adenine dinucleotide - reduced  (cytosol)

3. B-ketoacyl synthetase (n-C14:0), EC 2.3.1.41
   Acetyl-CoA + 17 H+ + 6 Malonyl CoA + 12 Nicotinamide adenine dinucleotide phosphate - reduced → 6 CO2 + 7 Coenzyme A + 5 H2O + 12 Nicotinamide adenine dinucleotide phosphate + Tetradecanoate (n-C14:0)  (cytosol)
   Genes: (k141_16_13 and k141_16_14 and k141_34_40 and k141_34_41 and k141_34_44) or (k141_16_14 and k141_17_236 and k141_34_37 and k141_34_40 and k141_34_41 and k141_34_44)